525284.18 (emmamglass/PATHGENN): Selenocompound metabolism
Organism: Gardnerella vaginalis ATCC 14019
4 reactions and 11 genes.
The model file names no subsystems; reactions are grouped by the subsystem or pathway that their identifiers have in BiGG, VMH, KEGG or MetaCyc, so a group may be only a fragment of its pathway.
The model names genes by KEGG entries, such as abq:ABAZ39_06030. These are probably homologs, not this organism's own genes.

reaction | equation | compartment | EC | gene rule | PMID
ATP:selenate adenylyltransferase | Selenate + ATP ⇌ PPi + Adenylylselenate | cytosol | 2.7.7.4 | abq:ABAZ39_06030 or rpe:RPE_1761 or gak:X907_0578 or azt:TSH58p_03810 | -
Hydrogen selenide:NADP+ oxidoreductase | Selenite + 3 NADPH + 4 H+ ⇌ 3 H2O + 3 NADP + Selenide | cytosol | 1.8.1.-, 1.8.1.9 | cmr:Cycma_1744 or gvg:HMPREF0421_20118 or tsm:ASU32_13775 or tvo:TVG1183005 | -
methaneselenol:NADP+ oxidoreductase | Methylselenic acid + 2 NADPH + 3 H+ ⇌ Methaneselenol + 2 H2O + 2 NADP | cytosol | 1.8.1.9 | cmr:Cycma_1744 or gvg:HMPREF0421_20118 or tsm:ASU32_13775 or tvo:TVG1183005 | -
5-methyltetrahydropteroyltri-L-glutamate:L-selenohomocysteine Se-methyltransferase | Selenohomocysteine + 5-Methyltetrahydropteroyltri-L-glutamate ⇌ Tetrahydropteroyltri-L-glutamate + Selenomethionine | cytosol | 2.1.1.13, 2.1.1.14 | gvh:HMPREF9231_0819 or gvg:HMPREF0421_20744 or daa:AKL17_2636 | -

Genes: abq:ABAZ39_06030, rpe:RPE_1761, gak:X907_0578, azt:TSH58p_03810, cmr:Cycma_1744, gvg:HMPREF0421_20118, tsm:ASU32_13775, tvo:TVG1183005, gvh:HMPREF9231_0819, gvg:HMPREF0421_20744, daa:AKL17_2636